Generated from BioCyc Pathway/Genome Database (eriwitt/SBMLComp): peptidoglycan biosynthesis V (beta-lactam resistance)
Organism: an organism or community that the file does not name
3 reactions and 5 genes.
The model file names no subsystems; reactions are grouped by the subsystem or pathway that their identifiers have in BiGG, VMH, KEGG or MetaCyc, so a group may be only a fragment of its pathway.

- UDP-N-acetyl-alpha-D-muramoyl-L-alanyl-gamma-D-glutamyl-L-lysyl-D-alanine + di-trans,octa-cis-undecaprenyl phosphate <=> undecaprenyl-diphospho-N-acetylmuramoyl-L-alanyl-gamma-D-glutamyl-L-lysyl- D-alanine + UMP in the CCO-CYTOSOL. RXN-11347 (EC 2.7.8.13), encoded by Sfum_2755.
- undecaprenyl-diphospho-N-acetylmuramoyl-L-alanyl-gamma-D-glutamyl-L-lysyl- D-alanine + UDP-N-acetyl-alpha-D-glucosamine <=> H+ + ditrans,octacis-undecaprenyldiphospho-N-acetyl-(N-acetylglucosaminyl)muramoyl-L-alanyl-gamma-D-glutamyl-L-lysyl-D-alanine + UDP in the CCO-CYTOSOL. RXN-11346 (EC 2.4.1.227), encoded by Sfum_2756.
- 2 ditrans,octacis-undecaprenyldiphospho-N-acetyl-(N-acetylglucosaminyl)muramoyl-L-alanyl-gamma-D-isoglutaminyl-N-(beta-D-asparaginyl)-L-lysyl-D-alanine <=> H+ + a peptidoglycan dimer (tetrapeptide) + di-trans,octa-cis-undecaprenyl diphosphate in the CCO-CYTOSOL. RXN-11348 (EC 2.4.1.129), encoded by (Sfum_0290) or (Sfum_2589) or (Sfum_2676).